# Cardiolipin Biosynthesis CL(18:1(9Z)/18:0/20:5(5Z,8Z,11Z,14Z,17Z)/22:5(4Z,7Z,10Z,13Z,16Z)) (SMP0652669)

Organism: Rattus norvegicus
Category: Metabolite Pathway / Metabolic

## Summary
Cardiolipin (CL) is an important component of the inner mitochondrial membrane where it constitutes about 20% of the total lipid composition. It is essential for the optimal function of numerous enzymes that are involved in mitochondrial energy metabolism (Wikipedia). Cardiolipin biosynthesis occurs mainly in the mitochondria, but there also exists an alternative synthesis route for CDP-diacylglycerol that takes place in the endoplasmic reticulum. This second route may supplement this pathway. All membrane-localized enzymes are coloured dark green in the image. First, dihydroxyacetone phosphate (or glycerone phosphate) from glycolysis is used by the cytosolic enzyme glycerol-3-phosphate dehydrogenase [NAD(+)] to synthesize sn-glycerol 3-phosphate. Second, the mitochondrial outer membrane enzyme glycerol-3-phosphate acyltransferase esterifies an acyl-group to the sn-1 position of sn-glycerol 3-phosphate to form 1-acyl-sn-glycerol 3-phosphate (lysophosphatidic acid or LPA). Third, the enzyme 1-acyl-sn-glycerol-3-phosphate acyltransferase converts LPA into phosphatidic acid (PA or 1,2-diacyl-sn-glycerol 3-phosphate) by esterifying an acyl-group to the sn-2 position of the glycerol backbone. PA is then transferred to the inner mitochondrial membrane to continue cardiolipin synthesis. Fourth, magnesium-dependent phosphatidate cytidylyltransferase catalyzes the conversion of PA into CDP-diacylglycerol. Fifth, CDP-diacylglycerol--glycerol-3-phosphate 3-phosphatidyltransferase synthesizes phosphatidylglycerophosphate (PGP). Sixth, phosphatidylglycerophosphatase and protein-tyrosine phosphatase dephosphorylates PGP to form phosphatidylglycerol (PG). Last, cardiolipin synthase catalyzes the synthesis of cardiolipin by transferring a phosphatidyl group from a second CDP-diacylglycerol to PG. It requires a divalent metal cation cofactor.

## References
PMID 15057822, PMID 22673903, PMID 15489334, PMID 15632090